One subsystem of 16bestgem Phytophthora infestans, a genome-scale metabolic model of Phytophthora infestans: 5 reactions and 29 genes.

1. L-Tyrosine:2-oxoglutarate aminotransferase
   L-tyrosine + 2-oxoglutarate <=> 3-(4-hydroxyphenyl)pyruvate + L-glutamate  (cytosol)
   Genes: (PITG_02256T0) or (PITG_01188T0 and PITG_01195T0) or (PITG_03427T0) or (PITG_03755T0) or (PITG_01193T0) or (PITG_03620T0) or (PITG_08888T0 and PITG_08901T0 and PITG_17571T0 and PITG_14156T0 and PITG_08890T0) or (PITG_10610T0) or (PITG_09778T0)

2. 4-Hydroxyphenylpyruvate:oxygen oxidoreductase
   3-(4-hydroxyphenyl)pyruvate + dioxygen => CO2 + homogentisate  (cytosol)
   Genes: (PITG_11721T0 and PITG_19902T0 and PITG_09807T0 and PITG_11719T0) or (PITG_05317T0) or (PITG_05313T0 and PITG_05315T0)

3. Homogentisate:oxygen 1,2-oxidoreductase (decyclizing)
   dioxygen + homogentisate => H+ + 4-maleyl-acetoacetate  (cytosol)
   Genes: PITG_01851T0

4. 4-Maleylacetoacetate cis-trans-isomerase
   4-maleyl-acetoacetate => 4-fumaryl-acetoacetate  (cytosol)
   Genes: PITG_05380T0 and PITG_05356T0

5. 4-Fumarylacetoacetate fumarylhydrola
   4-fumaryl-acetoacetate + H2O => fumarate + acetoacetate + H+  (cytosol)
   Genes: (PITG_20491T0 and PITG_21806T0) or (PITG_05380T0 and PITG_05356T0) or (PITG_17471T0) or (PITG_08588T0 and PITG_08589T0)

Subsystem: L-tyrosine degradation I